# Salmonella infection - Salmonella enterica subsp. enterica serovar Typhi Ty21a
KEGG pathway sent05132
Organism: Salmonella enterica subsp. enterica serovar Typhi Ty21a (Prokaryotes > Bacteria > Enterobacteria > Salmonella)
Projected from a reference pathway through KEGG orthologs, so not all of it need apply to this organism.
Class: Human Diseases > Infectious disease: bacterial

## Genes
- TY21A_05685: cytolethal distending toxin subunit B-like protein [K11014]
- TY21A_05670: toxin subunit [K11023; EC 2.4.2.-]
- TY21A_08125: putative periplasmic protein [K19298]
- TY21A_05665: toxin subunit [K19298]
- TY21A_09295: cell invasion protein [K13085; EC 3.1.3.78]
- sifA (TY21A_08620): secreted effector protein [K15347]
- TY21A_09990: hypothetical protein [K23936]
- TY21A_13540: hypothetical protein [K15352]
- TY21A_06470: putative pathogenicity island effector protein [K15350]
- TY21A_06475: putative pathogenicity island effector protein [K15351]
- TY21A_03170: secreted effector protein [K15353]
- TY21A_14075: pathogenicity island 1 effector protein [K13286]
- TY21A_14065: pathogenicity island 1 effector protein [K13284]
- TY21A_21915: invasion-associated secreted protein [K13741]
- TY21A_05210: hypothetical protein [K13741]
- TY21A_14045: tyrosine phosphatase [K13740]
- TY21A_04710: flagellin [K02406]
- TY21A_12045: heat shock protein 90 [K04079]
- TY21A_09320: hypothetical protein [K23941]
- TY21A_02930: deubiquitinase [K18015; EC 3.4.22.-]
- TY21A_05940: glyceraldehyde-3-phosphate dehydrogenase [K00134; EC 1.2.1.12]
- trxA (TY21A_17110): thioredoxin [K03671]
- TY21A_14015: pathogenicity 1 island effector protein [K22487]
- TY21A_14020: pathogenicity 1 island effector protein [K03221]
- TY21A_06480: secretion system apparatus SsaG [K03221]
- TY21A_14080: cell invasion protein [K13285]
